Cardiolipin Biosynthesis CL(8:0/17:0/21:0/a-25:0) (SMP0664585)

Organism: Rattus norvegicus
Category: Metabolite Pathway / Metabolic
Propagated by homology from SMP0224075

Summary
Cardiolipin (CL) is an important component of the inner mitochondrial membrane where it constitutes about 20% of the total lipid composition. It is essential for the optimal function of numerous enzymes that are involved in mitochondrial energy metabolism (Wikipedia). Cardiolipin biosynthesis occurs mainly in the mitochondria, but there also exists an alternative synthesis route for CDP-diacylglycerol that takes place in the endoplasmic reticulum. This second route may supplement this pathway. All membrane-localized enzymes are coloured dark green in the image. First, dihydroxyacetone phosphate (or glycerone phosphate) from glycolysis is used by the cytosolic enzyme glycerol-3-phosphate dehydrogenase [NAD(+)] to synthesize sn-glycerol 3-phosphate. Second, the mitochondrial outer membrane enzyme glycerol-3-phosphate acyltransferase esterifies an acyl-group to the sn-1 position of sn-glycerol 3-phosphate to form 1-acyl-sn-glycerol 3-phosphate (lysophosphatidic acid or LPA). Third, the enzyme 1-acyl-sn-glycerol-3-phosphate acyltransferase converts LPA into phosphatidic acid (PA or 1,2-diacyl-sn-glycerol 3-phosphate) by esterifying an acyl-group to the sn-2 position of the glycerol backbone. PA is then transferred to the inner mitochondrial membrane to continue cardiolipin synthesis. Fourth, magnesium-dependent phosphatidate cytidylyltransferase catalyzes the conversion of PA into CDP-diacylglycerol. Fifth, CDP-diacylglycerol--glycerol-3-phosphate 3-phosphatidyltransferase synthesizes phosphatidylglycerophosphate (PGP). Sixth, phosphatidylglycerophosphatase and protein-tyrosine phosphatase dephosphorylates PGP to form phosphatidylglycerol (PG). Last, cardiolipin synthase catalyzes the synthesis of cardiolipin by transferring a phosphatidyl group from a second CDP-diacylglycerol to PG. It requires a divalent metal cation cofactor.

References
PMID 15057822, PMID 22673903, PMID 15489334, PMID 15632090